# Cardiolipin Biosynthesis CL(i-12:0/a-15:0/i-24:0/i-14:0)[rac] (SMP0416659)

Organism: Mus musculus
Category: Metabolite Pathway / Metabolic

## Reactions among these elements
1. Dihydroxyacetone phosphate + NADH => Glycerol 3-phosphate + NAD; enzyme: Glycerol-3-phosphate dehydrogenase [NAD(+)], cytoplasmic (Gpd1)
2. Isododecanoyl-CoA + Glycerol 3-phosphate => Coenzyme A + LysoPA(i-12:0/0:0); enzyme: Glycerol-3-phosphate acyltransferase
3. LysoPA(i-12:0/0:0) + Anteisopentadecanoyl-CoA => PA(i-12:0/a-15:0) + Coenzyme A; enzyme: 1-Acyl-sn-glycerol-3-phosphate acyltransferase epsilon
4. Cytidine triphosphate + PA(i-12:0/a-15:0) => Pyrophosphate + CDP-DG(i-12:0/a-15:0); enzyme: Phosphatidate cytidylyltransferase 2
5. CDP-DG(i-12:0/a-15:0) + Glycerol 3-phosphate => PGP(i-12:0/a-15:0) + Cytidine monophosphate; enzyme: CDP-diacylglycerol--glycerol-3-phosphate 3-phosphatidyltransferase, mitochondrial

## Proteins
Glycerol-3-phosphate dehydrogenase [NAD(+)], cytoplasmic (Gpd1, P13707); Glycerol-3-phosphate dehydrogenase [NAD(+)], cytoplasmic (Gpd1, Q5DTS5); 1-Acyl-sn-glycerol-3-phosphate acyltransferase epsilon (Agpat5, Q9D1E8); 1-acyl-sn-glycerol-3-phosphate acyltransferase epsilon (Agpat5, Q8CGN6); Phosphatidate cytidylyltransferase 2 (Cds2, Q99L43); Phosphatidate cytidylyltransferase 2 (Cds2, Q6NSU1); CDP-diacylglycerol--glycerol-3-phosphate 3-phosphatidyltransferase, mitochondrial (Pgs1, Q8BHF7); CDP-diacylglycerol--glycerol-3-phosphate 3-phosphatidyltransferase, mitochondrial (Pgs1, Q8R4R7); Phosphatidylglycerophosphatase and protein-tyrosine phosphatase 1 (Ptpmt1, Q66GT5); Phosphatidylglycerophosphatase and protein-tyrosine phosphatase 1 (Ptpmt1, Q9D622); Glycerol-3-phosphate acyltransferase; Cardiolipin synthase

## Genes in the diagram
Gpam, Crls1

## Metabolites
Anteisopentadecanoyl-CoA; CDP-DG(i-12:0/a-15:0); CDP-DG(i-24:0/i-14:0); Coenzyme A; Cytidine monophosphate; Cytidine triphosphate; Dihydroxyacetone phosphate; Glycerol 3-phosphate; Hydrogen Ion; Isododecanoyl-CoA; LysoPA(i-12:0/0:0); NAD; NADH; PA(i-12:0/a-15:0); PG(16:0/16:0); PGP(i-12:0/a-15:0); Phosphate; Pyrophosphate; Water

## Description
Cardiolipin (CL) is an important component of the inner mitochondrial membrane where it constitutes about 20% of the total lipid composition. It is essential for the optimal function of numerous enzymes that are involved in mitochondrial energy metabolism (Wikipedia). Cardiolipin biosynthesis occurs mainly in the mitochondria, but there also exists an alternative synthesis route for CDP-diacylglycerol that takes place in the endoplasmic reticulum. This second route may supplement this pathway. All membrane-localized enzymes are coloured dark green in the image. First, dihydroxyacetone phosphate (or glycerone phosphate) from glycolysis is used by the cytosolic enzyme glycerol-3-phosphate dehydrogenase [NAD(+)] to synthesize sn-glycerol 3-phosphate. Second, the mitochondrial outer membrane enzyme glycerol-3-phosphate acyltransferase esterifies an acyl-group to the sn-1 position of sn-glycerol 3-phosphate to form 1-acyl-sn-glycerol 3-phosphate (lysophosphatidic acid or LPA). Third, the enzyme 1-acyl-sn-glycerol-3-phosphate acyltransferase converts LPA into phosphatidic acid (PA or 1,2-diacyl-sn-glycerol 3-phosphate) by esterifying an acyl-group to the sn-2 position of the glycerol backbone. PA is then transferred to the inner mitochondrial membrane to continue cardiolipin synthesis. Fourth, magnesium-dependent phosphatidate cytidylyltransferase catalyzes the conversion of PA into CDP-diacylglycerol. Fifth, CDP-diacylglycerol--glycerol-3-phosphate 3-phosphatidyltransferase synthesizes phosphatidylglycerophosphate (PGP). Sixth, phosphatidylglycerophosphatase and protein-tyrosine phosphatase dephosphorylates PGP to form phosphatidylglycerol (PG). Last, cardiolipin synthase catalyzes the synthesis of cardiolipin by transferring a phosphatidyl group from a second CDP-diacylglycerol to PG. It requires a divalent metal cation cofactor.

## References
PMID 3027100, PMID 3755721, PMID 3015943, PMID 1721057, PMID 16682971, PMID 16141072